One subsystem of Genome-scale model of Yarrowia lipolytica W29 (yhong075-sketch/iyali26_gem), a genome-scale metabolic model of Yarrowia lipolytica: 26 reactions and 19 genes.

1. 2-deoxy-D-arabino-heptulosonate 7-phosphate synthetase, EC 2.5.1.54
   H2O + D-erythrose 4-phosphate + phosphoenolpyruvate -> 7-phospho-2-dehydro-3-deoxy-D-arabino-heptonic acid + phosphate + 3 H+_p+1  (mitochondria)
   Genes: YALI1_B26153g [YALI1B26153g] or YALI1_C09308g [YALI1C09308g]
   Rhea 14717, 14718; KEGG R01826; MetaNetX MNXR97218 Closed in the default model.

2. 3-deoxy-D-arabino-heptulosonate 7-phosphate synthetase, EC 2.5.1.54
   H2O + D-erythrose 4-phosphate + phosphoenolpyruvate -> phosphate + 7-phospho-2-dehydro-3-deoxy-D-arabino-heptonic acid + 3 H+_p+1  (cytoplasm)
   Genes: YALI1_B26153g [YALI1B26153g] or YALI1_B29243g [YALI1B29243g] or YALI1_C09308g [YALI1C09308g]
   Rhea 14717, 14718; KEGG R01826; MetaNetX MNXR97218

3. 3-dehydroquinate synthase, EC 4.2.3.4
   7-phospho-2-dehydro-3-deoxy-D-arabino-heptonic acid + 3 H+_p+1 -> phosphate + 3-dehydroquinate  (cytoplasm)
   Genes: COBRAProtein41 [YALI1F16984g]
   Rhea 21968, 21969; KEGG R03083; MetaNetX MNXR153354

4. 3-dehydroquinate dehydratase, EC 4.2.1.10, 1.1.1.25, 2.5.1.19, 2.7.1.71, 4.2.3.4
   3-dehydroquinate -> H2O + 3-dehydroshikimate  (cytoplasm)
   Genes: COBRAProtein41 [YALI1F16984g]
   MetaNetX MNXR136561

5. shikimate dehydrogenase, EC 1.1.1.25
   H+_p+1 + NADPH + 3-dehydroshikimate -> NADP(+)_C21H28N7O17P3 + shikimate  (cytoplasm)
   Genes: COBRAProtein41 [YALI1F16984g]
   Rhea 17737, 17738; KEGG R02413; MetaNetX MNXR104378

6. prephenate dehydrogenase (NADP), EC 1.3.1.13, 1.3.1.78
   NADP(+)_C21H28N7O17P3 + prephenate -> NADPH + CO2 + 3-(4-hydroxyphenyl)pyruvate + H+_p+1  (cytoplasm)
   Genes: YALI1_F23441g [YALI1F23441g]
   Rhea 21640, 21641; KEGG R01730; MetaNetX MNXR146106

7. anthranilate phosphoribosyltransferase, EC 2.4.2.18
   PRPP + anthranilate + 2 H+_p+1 -> diphosphate + N-(5-phospho-beta-D-ribosyl)anthranilate  (cytoplasm)
   Genes: YALI1_D35787g [YALI1D35787g]
   Rhea 11768, 11769; KEGG R01073; MetaNetX MNXR190678

8. phosphoribosylanthranilate isomerase, EC 5.3.1.24
   N-(5-phospho-beta-D-ribosyl)anthranilate + 3 H+_p+1 -> 1-(2-carboxyphenylamino)-1-deoxy-D-ribulose 5-phosphate  (cytoplasm)
   Genes: YALI1_B10130g [YALI1B10130g]
   Rhea 21540, 21541; KEGG R03509; MetaNetX MNXR103156

9. indole-3-glycerol-phosphate synthase, EC 4.1.1.48, 4.1.3.27
   1-(2-carboxyphenylamino)-1-deoxy-D-ribulose 5-phosphate -> 2 H+_p+1 + H2O + CO2 + 1-C-(indol-3-yl)glycerol 3-phosphate  (cytoplasm)
   Genes: YALI1_D13963g [YALI1D13963g]
   Rhea 23476, 23477; KEGG R03508; MetaNetX MNXR145290

10. chorismate synthase, EC 4.2.3.5
   5-O-(1-carboxyvinyl)-3-phosphoshikimic acid + 4 H+_p+1 -> phosphate + chorismate  (cytoplasm)
   Genes: YALI1_D22237g [YALI1D22237g]
   Rhea 21020, 21021; KEGG R01714; MetaNetX MNXR96709

11. anthranilate synthase, EC 4.1.3.27, 4.1.1.48
   chorismate + L-glutamine -> pyruvate + L-glutamate + anthranilate  (cytoplasm)
   Genes: YALI1_E17754g [YALI1E17754g] and YALI1_D13963g [YALI1D13963g]
   Rhea 21732, 21733; KEGG R00986; MetaNetX MNXR95843

12. phenylalanine transaminase, EC 2.6.1.1, 2.6.1.5, 2.6.1.57, 2.6.1.9
   pyruvate + L-phenylalanine <-> L-alanine + keto-phenylpyruvate + H+_p+1  (cytoplasm)
   Genes: YALI1_C06681g [YALI1C06681g]
   Rhea 25152, 25153; KEGG R00694; MetaNetX MNXR126234

13. phenylalanine transaminase, EC 2.6.1.5, 2.6.1.57
   2-oxoglutarate + L-phenylalanine <-> L-glutamate + keto-phenylpyruvate + H+_p+1  (cytoplasm)
   Genes: YALI1_E24922g [YALI1E24922g]
   Rhea 25152, 25153; KEGG R00694; MetaNetX MNXR126234

14. fumarylacetoacetase, EC 3.7.1.2
   H2O + 4-fumaryl-acetoacetate + H+_p+1 -> fumarate + acetoacetate  (cytoplasm)
   Genes: COBRAProtein978 [YALI1D36215g]
   Rhea 10244, 10245; KEGG R01364; MetaNetX MNXR99706

15. tyrosine transaminase, EC 2.6.1.5, 2.6.1.57
   L-glutamate + 3-(4-hydroxyphenyl)pyruvate <-> 2-oxoglutarate + L-tyrosine  (cytoplasm)
   Genes: YALI1_E24922g [YALI1E24922g]
   Rhea 15093, 15094; KEGG R00734; MetaNetX MNXR105000

16. tyrosine transaminase, EC 2.6.1.12, 2.6.1.58
   L-alanine + 3-(4-hydroxyphenyl)pyruvate <-> pyruvate + L-tyrosine  (cytoplasm)
   Genes: YALI1_C06681g [YALI1C06681g]
   KEGG R09254; MetaNetX MNXR112689

17. tryptophan transaminase, EC 2.6.1.27
   L-tryptophan + keto-phenylpyruvate -> L-phenylalanine + indole-3-pyruvate  (cytoplasm)
   Genes: YALI1_C06681g [YALI1C06681g]
   Rhea 14093, 14094; KEGG R00684; MetaNetX MNXR146599

18. chorismate mutase, EC 5.4.99.5
   chorismate -> prephenate  (cytoplasm)
   Genes: YALI1_E20751g [YALI1E20751g]
   Rhea 13897, 13898; KEGG R01715; MetaNetX MNXR153200

19. prephenate dehydratase, EC 4.2.1.51
   prephenate -> H+_p+1 + H2O + CO2 + keto-phenylpyruvate  (cytoplasm)
   Genes: YALI1_B22549g [YALI1B22549g]
   Rhea 21648, 21649; KEGG R01373; MetaNetX MNXR151441

20. tryptophan synthase (indoleglycerol phosphate), EC 4.2.1.20
   L-serine + 1-C-(indol-3-yl)glycerol 3-phosphate -> H2O + glyceraldehyde 3-phosphate + L-tryptophan  (cytoplasm)
   Genes: YALI1_F32232g [YALI1F32232g]
   MetaNetX MNXR146413

21. 4-hydroxyphenylpyruvate dioxygenase, EC 1.13.11.27
   oxygen + 3-(4-hydroxyphenyl)pyruvate -> CO2 + homogentisate + H+_p+1  (cytoplasm)
   Genes: COBRAProtein977 [YALI1B28454g]
   Rhea 16189, 16190; KEGG R02521; MetaNetX MNXR94843

22. homogentisate 1,2-dioxygenase, EC 1.13.11.5
   oxygen + homogentisate -> H+_p+1 + 4-maleyl-acetoacetate  (cytoplasm)
   Rhea 15449, 15450; KEGG R02519; MetaNetX MNXR100628

23. maleylacetoacetate isomerase, EC 5.2.1.2
   4-maleyl-acetoacetate <-> 4-fumaryl-acetoacetate  (cytoplasm)
   Rhea 14817, 14818; KEGG R03181; MetaNetX MNXR101325

24. shikimate kinase, EC 2.7.1.71
   ATP + shikimate -> 3 H+_p+1 + 3-phosphoshikimic acid + ADP  (cytoplasm)
   Genes: COBRAProtein41 [YALI1F16984g]
   Rhea 13121, 13122; KEGG R02412; MetaNetX MNXR104379

25. 3-phosphoshikimate 1-carboxyvinyltransferase, EC 2.5.1.19
   phosphoenolpyruvate + 3-phosphoshikimic acid -> phosphate + 5-O-(1-carboxyvinyl)-3-phosphoshikimic acid + H+_p+1  (cytoplasm)
   Genes: COBRAProtein41 [YALI1F16984g]
   Rhea 21256, 21257; KEGG R03460; MetaNetX MNXR103226

26. tyrosine transaminase, EC 2.6.1.5, 2.6.1.1
   L-glutamate + 3-(4-hydroxyphenyl)pyruvate -> 2-oxoglutarate + L-tyrosine  (peroxisome)
   Genes: YALI1_B03198g [YALI1B03198g] or YALI1_F36966g [YALI1F36966g]
   Rhea 15093, 15094; KEGG R00734; MetaNetX MNXR105000

Subsystem: Phenylalanine, tyrosine and tryptophan biosynthesis